butanol and isobutanol biosynthesis (engineered) in an organism or community that the file does not name
Subsystem of TRUNC_070 (petemeng/metagenomics-best-practices), a genome-scale metabolic model of an organism or community that the file does not name. It holds 37 reactions and 6 genes.

1. glycine:oxygen oxidoreductase (deaminating), EC 1.4.3.3, 1.4.3.19
   H2O + O2 + Glycine → H2O2 + Glyoxalate + NH3  (cytosol)

2. Ethanol:NAD+ oxidoreductase, EC 1.1.1.1
   NAD + Ethanol ⇌ H+ + NADH + Acetaldehyde  (cytosol)
   Genes: TRUNC_070__k141_11329_27 or TRUNC_070__k141_2431_24

3. (2R,3S)-3-methylmalate:NAD+ oxidoreductase, EC 1.1.1.85
   NAD + D-erythro-3-Methylmalate → CO2 + NADH + 2-Oxobutyrate  (cytosol)
   Genes: TRUNC_070__k141_21507_22

4. Glycerol:NAD+ oxidoreductase, EC 1.1.1.1
   NAD + Glycerol ⇌ H+ + NADH + D-Glyceraldehyde  (cytosol)
   Genes: TRUNC_070__k141_11329_27 or TRUNC_070__k141_2431_24

5. Retinol:NAD+ oxidoreductase, EC 1.1.1.1
   NAD + Retinol ⇌ H+ + NADH + Retinal  (cytosol)
   Genes: TRUNC_070__k141_11329_27 or TRUNC_070__k141_2431_24

6. (R)-Mevalonate:NAD+ oxidoreductase, EC 1.1.1.1
   NADH + Mevaldate → NAD + Mevalonic acid  (cytosol)
   Genes: TRUNC_070__k141_11329_27 or TRUNC_070__k141_2431_24

7. Propane-1,3-diol:NAD+ 1-oxidoreductase, EC 1.1.1.1
   H+ + NADH + Propanal ⇌ NAD + Optal  (cytosol)
   Genes: TRUNC_070__k141_11329_27 or TRUNC_070__k141_2431_24

8. D-Ornithine:oxygen oxidoreductase (deaminating), EC 1.4.3.3, 1.4.3.19
   H2O + O2 + D-Ornithine → H2O2 + NH3 + 2-Oxo-5-aminovalerate  (cytosol)

9. Phenylethylalcohol:NAD+ oxidoreductase, EC 1.1.1.1
   NAD + 2-phenylethanol ⇌ H+ + NADH + alpha-Tolualdehyde  (cytosol)
   Genes: TRUNC_070__k141_11329_27 or TRUNC_070__k141_2431_24

10. D-Proline:oxygen oxidoreductase (deaminating), EC 1.4.3.3, 1.4.3.19
   O2 + D-Proline → H+ + H2O2 + 1-Pyrroline-2-carboxylate  (cytosol)

11. D-Arginine:oxygen oxidoreductase (deaminating), EC 1.4.3.3, 1.4.3.19
   H2O + O2 + D-Arginine → H2O2 + NH3 + 2-Oxo-5-guanidinopentanoate  (cytosol)

12. (3S)-3-Methyl-2-oxopentanoate carboxy-lyase, EC 4.1.1.72
   H+ + 3MOP → CO2 + 2-Methylbutanal  (cytosol)

13. cis-4-Hydroxy-D-proline:oxygen oxidoreductase (deaminating), EC 1.4.3.3, 1.4.3.19
   O2 + cis-4-Hydroxy-D-proline → H+ + H2O2 + 1-Pyrroline-4-hydroxy-2-carboxylate  (cytosol)

14. 4-Hydroxyphenylethanol:NAD+ oxidoreductase, EC 1.1.1.1
   NAD + Tyrosol ⇌ H+ + NADH + 4-Hydroxyphenylacetaldehyde  (cytosol)
   Genes: TRUNC_070__k141_11329_27 or TRUNC_070__k141_2431_24

15. 3-Isopropylmalate:NAD+ oxidoreductase, EC 1.1.1.85
   NAD + 3-Isopropylmalate ⇌ H+ + NADH + 2-isopropyl-3-oxosuccinate  (cytosol)
   Genes: TRUNC_070__k141_21507_22

16. rxn03282, EC 1.1.1.1
   NAD + 5beta-Cholestane-3alpha,7alpha,26-triol ⇌ H+ + NADH + 3alpha,7alpha-Dihydroxy-5beta-cholestan-26-al  (cytosol)
   Genes: TRUNC_070__k141_11329_27 or TRUNC_070__k141_2431_24

17. 3,4-Dihydroxyphenylethyleneglycol:NAD+ oxidoreductase, EC 1.1.1.1
   NAD + 3,4-Dihydroxyphenylethyleneglycol ⇌ H+ + NADH + 3,4-Dihydroxymandelaldehyde  (cytosol)
   Genes: TRUNC_070__k141_11329_27 or TRUNC_070__k141_2431_24

18. 3-Methylbutanol:NAD(P) oxidoreductase, EC 1.1.1.1
   NAD + Isoamyl alcohol ⇌ H+ + NADH + 3-Methylbutanal  (cytosol)
   Genes: TRUNC_070__k141_11329_27 or TRUNC_070__k141_2431_24

19. D-alanine:oxygen oxidoreductase (deaminating), EC 1.4.3.3, 1.4.3.19
   H2O + O2 + D-Alanine → Pyruvate + H2O2 + NH3  (cytosol)

20. pyruvate:thiamin diphosphate acetaldehydetransferase (decarboxylating), EC 2.2.1.6
   Pyruvate + H+ + TPP → CO2 + 2-Hydroxyethyl-ThPP  (cytosol)
   Genes: TRUNC_070__k141_10972_20 and TRUNC_070__k141_10972_21

21. sarcosine:oxygen oxidoreductase (deaminating), EC 1.4.3.3, 1.4.3.19
   H2O + O2 + Sarcosine → H2O2 + Glyoxalate + Methanamine  (cytosol)
   Genes: TRUNC_070__k141_21507_60

22. N-ethylglycine:oxygen oxidoreductase (deaminating), EC 1.4.3.3, 1.4.3.19
   H2O + O2 + N-Ethylglycine → H2O2 + Glyoxalate + Ethylamine  (cytosol)
   Genes: TRUNC_070__k141_21507_60

23. 1-hydroxymethylnaphthalene:NAD+ oxidoreductase, EC 1.1.1.1
   NAD + 1-Naphthalenemethanol ⇌ H+ + NADH + 1-Naphthaldehyde  (cytosol)
   Genes: TRUNC_070__k141_11329_27 or TRUNC_070__k141_2431_24

24. (2-naphthyl)methanol:NAD+ oxidoreductase, EC 1.1.1.1
   NAD + (2-Naphthyl)methanol ⇌ H+ + NADH + 2-Naphthaldehyde  (cytosol)
   Genes: TRUNC_070__k141_11329_27 or TRUNC_070__k141_2431_24

25. Trichloroethanol:NAD+ oxidoreductase, EC 1.1.1.1
   H+ + NADH + Chloral hydrate → H2O + NAD + Trichloroethanol  (cytosol)
   Genes: TRUNC_070__k141_11329_27 or TRUNC_070__k141_2431_24

26. cephalosporin C:oxygen oxidoreductase (deaminating), EC 1.4.3.3, 1.4.3.19
   H2O + O2 + Cephalosporin C → H2O2 + NH3 + 7-(5-Carboxyl-5-oxopentanyl)aminocephalosporinate  (cytosol)

27. D-Amino-acid:oxygen oxidoreductase (deaminating), EC 1.4.3.3, 1.4.3.19
   H+ + H2O + O2 + D-Amino acid → H2O2 + NH3 + 2-Oxo acid  (cytosol)

28. 3-isopropylmalate dehydrogenase, EC 1.1.1.85
   NAD + 3-Isopropylmalate → CO2 + NADH + 4MOP  (cytosol)
   Genes: TRUNC_070__k141_21507_22

29. 4-Methyl-2-oxopentanoate decarboxylase, EC 4.1.1.72
   H+ + 4MOP → CO2 + 3-Methylbutanal  (cytosol)

30. alcophosphamide:NAD+ oxidoreductase, EC 1.1.1.1
   H+ + NADH + Aldophosphamide ⇌ NAD + Alcophosphamide  (cytosol)
   Genes: TRUNC_070__k141_11329_27 or TRUNC_070__k141_2431_24

31. 2-phenyl-1,3-propanediol monocarbamate:NAD+ oxidoreductase, EC 1.1.1.1
   NAD + 2-Phenyl-1,3-propanediol monocarbamate ⇌ H+ + NADH + 3-Carbamoyl-2-phenylpropionaldehyde  (cytosol)
   Genes: TRUNC_070__k141_11329_27 or TRUNC_070__k141_2431_24

32. 4-hydroxy-5-phenyltetrahydro-1,3-oxazin-2-one:NAD+ oxidoreductase, EC 1.1.1.1
   NAD + 4-Hydroxy-5-phenyltetrahydro-1,3-oxazin-2-one ⇌ H+ + NADH + 5-Phenyl-1,3-oxazinane-2,4-dione  (cytosol)
   Genes: TRUNC_070__k141_11329_27 or TRUNC_070__k141_2431_24

33. 3-Methyl-2-oxobutanoate decarboxylase, EC 4.1.1.72
   CO2 + 2-methylpropanal → H+ + 3-Methyl-2-oxobutanoate  (cytosol)

34. aldehyde dehydrogenase (isobutyl alcohol, NAD), EC 1.1.1.1
   H+ + NADH + 2-methylpropanal → NAD + Isobutyl alcohol  (cytosol)
   Genes: TRUNC_070__k141_11329_27 or TRUNC_070__k141_2431_24

35. trans-3-Chloro-2-propene-1-ol:NAD+ oxidoreductase, EC 1.1.1.1
   NAD + trans-3-Chloro-2-propene-1-ol ⇌ H+ + NADH + 3-Chloroallyl aldehyde  (cytosol)
   Genes: TRUNC_070__k141_11329_27 or TRUNC_070__k141_2431_24

36. cis-3-Chloro-2-propene-1-ol:NAD+ oxidoreductase, EC 1.1.1.1
   NAD + cis-3-Chloro-2-propene-1-ol ⇌ H+ + NADH + cis-3-Chloroallyl aldehyde  (cytosol)
   Genes: TRUNC_070__k141_11329_27 or TRUNC_070__k141_2431_24

37. glycine oxidase, EC 1.4.3.3, 1.4.3.19
   O2 + Glycine → H+ + H2O2 + Iminoglycine  (cytosol)
   Genes: TRUNC_070__k141_21507_60

Genes: TRUNC_070__k141_10972_20, TRUNC_070__k141_10972_21, TRUNC_070__k141_11329_27, TRUNC_070__k141_2431_24, TRUNC_070__k141_21507_22, TRUNC_070__k141_21507_60